Ubiquinone and other terpenoid-quinone biosynthesis in Tannerella sp. 6_1_58FAA_CT1
Subsystem of 665949.0 (lanl/friendlyNets), a genome-scale metabolic model of Tannerella sp. 6_1_58FAA_CT1. It holds 12 reactions and 10 genes.
The model file names no subsystems; reactions are grouped by the subsystem or pathway that their identifiers have in BiGG, VMH, KEGG or MetaCyc, so a group may be only a fragment of its pathway.

- 2-Oxoglutarate + L-Tyrosine <=> L-Glutamate + p-hydroxyphenylpyruvate in the cytosol. L-Tyrosine:2-oxoglutarate aminotransferase (EC 2.6.1.1, 2.6.1.5, 2.6.1.57), encoded by EHL90247.1 or EHL88173.1 or EHL88173.1 or EHL82980.1 or EHL88173.1 or EHL88309.1 or EHL82254.1.
- Chorismate => 4-Hydroxybenzoate + Pyruvate in the cytosol. chorismate pyruvate-lyase (4-hydroxybenzoate-forming) (EC 4.1.3.40), no gene assigned.
- 4-Hydroxybenzoate + Farnesylfarnesylgeraniol => 3-Octaprenyl-4-hydroxybenzoate + PPi + H+ in the cytosol. all-trans-octaprenyl-diphosphate:4-hydroxybenzoate 3-octaprenyltransferase (EC 2.5.1.-, 2.5.1.39), no gene assigned.
- Chorismate => Isochorismate in the cytosol. Chorismate hydroxymutase (EC 5.4.4.2, 5.4.99.6), no gene assigned.
- Isochorismate + 2-Oxoglutarate + H+ => 2-Succinyl-5-enolpyruvyl-6-hydroxy-3-cyclohexene-1-carboxylate + CO2 in the cytosol. 2-succinyl-5-enolpyruvyl-6-hydroxy-3-cyclohexene-1-carboxylate synthase (EC 2.2.1.9), encoded by EHL80970.1.
- 2-Succinyl-5-enolpyruvyl-6-hydroxy-3-cyclohexene-1-carboxylate => Pyruvate + SHCHC in the cytosol. 2-succinyl-6-hydroxy-2,4-cyclohexadiene-1-carboxylate synthase (EC 4.2.99.20), no gene assigned.
- SHCHC => H2O + Succinylbenzoate in the cytosol. (1R,6R)-6-hydroxy-2-succinylcyclohexa-2,4-diene-1-carboxylate hydrolyase (2-succinylbenzoate-forming) (EC 4.2.1.113), encoded by EHL80972.1.
- Succinylbenzoate + ATP + CoA => PPi + AMP + H+ + Succinylbenzoyl-CoA in the cytosol. O-Succinylbenzoate:CoA ligase (AMP-forming) (EC 6.2.1.26), encoded by EHL80973.1.
- H+ + Succinylbenzoyl-CoA => 1,4-Dihydroxy-2-naphthoyl-CoA + H2O in the cytosol. 4-(2-carboxyphenyl)-4-oxobutanoyl-CoA dehydratase (cyclizing) (EC 4.1.3.36), encoded by EHL80971.1.
- 2-Octaprenyl-6-methoxyphenol + NADPH + O2 => H2O + NADP + H+ + 2-Octaprenyl-6-methoxy-1,4-benzoquinone in the cytosol. rxn03396 (EC 1.14.13.-), no gene assigned.
- 2-Octaprenyl-6-methoxy-1,4-benzoquinone + S-Adenosyl-L-methionine => 2-Octaprenyl-3-methyl-6-methoxy-1,4-benzoquinone + S-Adenosyl-homocysteine + H+ in the cytosol. rxn03397_c0 (EC 2.1.1.201), encoded by EHL82562.1.
- NADPH + O2 + H+ + 2-Octaprenyl-3-methyl-6-methoxy-1,4-benzoquinone => 2-Octaprenyl-3-methyl-5-hydroxy-6-methoxy-1,4-benzoquinone + H2O + NADP in the cytosol. 2-Octaprenyl-3-methyl-6-methoxy-1,4-benzoquinone ,NADPH2:oxygen oxidoreductase (EC 1.14.13.-), no gene assigned.

Genes: EHL82562.1, EHL90247.1, EHL88173.1, EHL82980.1, EHL88309.1, EHL82254.1, EHL80970.1, EHL80971.1, EHL80973.1, EHL80972.1